Fatty acid oxidation in Escherichia coli 0 1288
Subsystem of AGORA2 Escherichia coli 0 1288, a genome-scale metabolic model of Escherichia coli 0 1288, version 2.01. It holds 21 reactions and 20 genes.

reaction | equation | compartment | EC | gene rule | PMID
acetyl-CoA C-acyltransferase (butanoyl-CoA) (r) | Acetyl-CoA + Butanoyl-CoA ⇌ 3-Oxohexanoyl-CoA + CoA | cytosol | 2.3.1.16 | (BC06_RS02965 or BC06_RS11395 or BC06_RS10850) or (BC06_RS08330 or WP_000656043.1 or BC06_RS10850 or WP_000786521.1 or BC06_RS11395 or BC06_RS02965) | -
acetyl-CoA C-acyltransferase (hexanoyl-CoA) (r) | Acetyl-CoA + Hexanoyl-CoA (n-C6:0CoA) ⇌ 3-Oxooctanoyl-CoA + CoA | cytosol | 2.3.1.16 | BC06_RS02965 or BC06_RS11395 or BC06_RS10850 | -
acetyl-CoA C-acyltransferase (octanoyl-CoA) (r) | Acetyl-CoA + Octanoyl-CoA (n-C8:0CoA) ⇌ 3-Oxodecanoyl-CoA + CoA | cytosol | 2.3.1.16 | BC06_RS02965 or BC06_RS11395 or BC06_RS10850 | -
acetyl-CoA C-acyltransferase (decanoyl-CoA) (r) | Acetyl-CoA + Decanoyl-CoA (n-C10:0CoA) ⇌ 3-Oxododecanoyl-CoA + CoA | cytosol | 2.3.1.16 | BC06_RS10850 or BC06_RS02965 or BC06_RS11395 | -
acetyl-CoA C-acyltransferase (dodecanoyl-CoA) (r) | Acetyl-CoA + Dodecanoyl-CoA (n-C12:0CoA) ⇌ 3-Oxotetradecanoyl-CoA + CoA | cytosol | 2.3.1.16 | BC06_RS11395 or BC06_RS02965 or BC06_RS10850 | -
acetyl-CoA C-acyltransferase (tetradecanoyl-CoA) (r) | Acetyl-CoA + Tetradecanoyl-CoA (n-C14:0CoA) ⇌ 3-oxopalmitoyl-CoA(4-) + CoA | cytosol | 2.3.1.16 | BC06_RS11395 or BC06_RS02965 or BC06_RS10850 | -
O-Acylcarnitine acylhydrolase | H2O + O-Acylcarnitine ⇌ R total + L-Carnitine + H+ | cytosol | - | BC06_RS10525 or WP_000815435.1 | -
crotonobetainyl-CoA: carnitine CoA transferase | L-Carnitine + crotonobetainyl-CoA ⇌ L-Carnitinyl-CoA + crotonobetaine | cytosol | 2.8.3.21 | BC06_RS22095 | -
Butyrobetainyl-CoA conversion to crotonobetainyl-CoA | gamma-butyrobetainyl-CoA + NAD+ ⇌ crotonobetainyl-CoA + H+ + NADH | cytosol | - | - | -
Acylcoa Hydrolase, Cis, Cis-11, 14-Eicosadienoyl Coenzyme A | cis,cis-11,14-eicosadienoyl-CoA + H2O → CoA + Cis,Cis-11,14-Eicosadienoic Acid + H+ | cytosol | - | BC06_RS11735 or BC06_RS20630 | -
(13Z,16Z)-Docosadi-13,16-enoyl-CoA hydrolase | (13Z,16Z)-Docosadi-13,16-enoyl-CoA + H2O ⇌ CoA + 13,16-Docosadienoic acid + 2 H+ | cytosol | - | BC06_RS20630 or BC06_RS11735 | -
fatty-acyl-ACP hydrolase | H2O + Octanoyl-ACP (n-C8:0ACP) → acyl carrier protein + H+ + octanoate (n-C8:0) | cytosol | 3.1.2.21 | BC06_RS11735 or BC06_RS20630 | -
Acetyl Coenzyme A Acp Transacylase | acyl carrier protein + Acetyl-CoA ⇌ Acetyl-ACP + CoA | cytosol | 2.3.1.38 | BC06_RS17125 and BC06_RS17105 | -
fatty-acyl-ACP hydrolase | Decanoyl-ACP (n-C10:0ACP) + H2O ⇌ acyl carrier protein + caprate + H+ | cytosol | - | BC06_RS20630 or BC06_RS11735 | -
Malonyl Coenzyme A-Acp Transacylase | acyl carrier protein + Malonyl-CoA ⇌ CoA + Malonyl-[acyl-carrier protein] | cytosol | 2.3.1.85 | BC06_RS17120 | -
(3S)-3-Hydroxyacyl-CoA:NAD+ oxidoreductase | (S)-3-Hydroxyacyl-CoA + NAD+ ⇌ 3-Oxoacyl-CoA + H+ + NADH | cytosol | - | BC06_RS02960 or BC06_RS10855 | -
Palmitoyl Coenzyme A Hydrolase | clupanodonyl CoA + H2O → clupanodonic acid + CoA + H+ | cytosol | 3.1.2.2 | BC06_RS20630 or BC06_RS11735 | -
Palmitoyl Coenzyme A Hydrolase | 11Z,14Z,17Z-Eicosatrienoyl Coenzyme A + H2O → 11,14,17-Eicosatrienoic acid + CoA + H+ | cytosol | 3.1.2.2 | BC06_RS20630 or BC06_RS11735 | -
Palmitoyl Coenzyme A Hydrolase | adrenyl coenzyme A + H2O → adrenic acid + CoA + H+ | cytosol | 3.1.2.2 | BC06_RS20630 or BC06_RS11735 | -
Palmitoyl-CoA:retinol O-acyltransferase | O2 + Palmitoyl-CoA (n-C16:0CoA) + All-trans-Retinol → Retinyl Palmitate + CoA + H2O | cytosol | - | WP_000086722.1 or BC06_RS11065 or WP_000582986.1 | -
(5-Glutamyl)-Peptide:Amino-Acid 5-Glutamyltransferase Arachidonic Acid Metabolism | H2O + leukotriene C4(2-) ⇌ L-glutamate + Leukotriene D4 | cytosol | 3.4.19.14 | WP_000513775.1 | -